AGORA2 Enterococcus faecium TX0082: Cholesterol metabolism
Organism: Enterococcus faecium TX0082
5 reactions and 5 genes.

- Dimethylallyl diphosphate + Isopentenyl diphosphate -> Geranyl diphosphate + Diphosphate in the cytosol. Dimethylallyltranstransferase (EC 2.5.1.1), encoded by HMPREF9522_RS15350 and unknown genes.
- Geranyl diphosphate + Isopentenyl diphosphate -> Farnesyl diphosphate + Diphosphate in the cytosol. Geranyltranstransferase (EC 2.5.1.10), encoded by (HMPREF9522_RS15350 and unknown genes or HMPREF9522_RS15350.
- Farnesyl diphosphate + Isopentenyl diphosphate -> 2-trans,6-trans,10-trans-geranylgeranyl diphosphate(3-) + Diphosphate in the cytosol. Farnesyltranstransferase (EC 2.5.1.29), encoded by HMPREF9522_RS13475 or HMPREF9522_RS13480.
- Farnesyl diphosphate + Isopentenyl diphosphate -> Diphosphate + trans,trans,cis-Geranylgeranyl diphosphate in the cytosol. Farnesyltranstransferase (Trans, Trans, Cis-Geranylgeranyl Diphosphate-Generating) (EC 2.5.1.-), encoded by HMPREF9522_RS03725.
- H+ + NADH + O2 + squalene -> (S)-2,3-epoxysqualene + H2O + NAD+ in the cytosol. Squalene epoxidase (nad[c]), encoded by WP_002295401.1.

Genes: HMPREF9522_RS15350, HMPREF9522_RS13475, HMPREF9522_RS13480, HMPREF9522_RS03725, WP_002295401.1